One subsystem of PlantCoreMetabolism v1.3.0 (Toepfer-Lab/Metabolic_Plasticity_C4), a genome-scale metabolic model of an organism or community that the file does not name: 4 reactions.

reaction | equation | compartment | EC | gene rule | PMID
ALANINE-AMINOTRANSFERASE-RXN:Alanine aminotransferase | L-ALPHA-ALANINE + 2-KETOGLUTARATE <-> L-Glutamate + Pyruvate | peroxisome | 2.6.1.2 | - | -
ALANINE-AMINOTRANSFERASE-RXN:Alanine aminotransferase | 2-KETOGLUTARATE + L-ALPHA-ALANINE <-> L-Glutamate + Pyruvate | cytoplasm | 2.6.1.2 | - | -
ALANINE-AMINOTRANSFERASE-RXN:Alanine aminotransferase | 2-KETOGLUTARATE + L-ALPHA-ALANINE <-> Pyruvate + L-Glutamate | mitochondrion | 2.6.1.2 | - | -
GLUTAMATE-DEHYDROGENASE-RXN:Glutamate dehydrogenase | L-Glutamate + NAD + H2O -> H+ + 2-KETOGLUTARATE + NH3 + NADH | mitochondrion | 1.4.1.2 | - | -

Subsystem: alaninedegradationII(toD-lactate)